One subsystem of The Consensus Genome-Scale Metabolic Model of Yeast (hongzhonglu/digital_cell_course), a genome-scale metabolic model of Saccharomyces cerevisiae S288C: 4 reactions and 7 genes.

1. aldehyde dehydrogenase (2-phenylethanol, NAD), EC 1.1.1.-, 1.1.1.1, 1.1.1.284
   H+ + NADH + phenylacetaldehyde → 2-phenylethanol + NAD  (cytoplasm)
   Genes: ADH5 [YBR145W] or SFA1 [YDL168W] or ADH1 [YOL086C]
   Evidence: PMID 12702265

2. aldehyde dehydrogenase (2-phenylethanol, NAD), EC 1.1.1.1
   H+ + NADH + phenylacetaldehyde → 2-phenylethanol + NAD  (mitochondrion)
   Genes: ADH4 [YGL256W] or ADH3 [YMR083W]
   Evidence: PMID 12499363

3. aldehyde dehydrogenase (2-phenylethanol, NADP), EC 1.1.1.2
   H+ + NADPH + phenylacetaldehyde → 2-phenylethanol + NADP(+)  (cytoplasm)
   Genes: ADH7 [YCR105W] or ADH6 [YMR318C]
   Evidence: PMID 11742541, 12423374

4. R06790
   H+ + phenylacetic acid → 4-hydroxyphenyl acetate  (cytoplasm)
   Note: metabolites observed in metabolomics data (PR #156) | MetaNetX ID curated (PR #220)

Genes: ADH5, SFA1, ADH1, ADH4, ADH3, ADH7, ADH6

Subsystem: Phenylalanine metabolism